ASYNPD (opencobra/COBRA.papers): Tyrosine metabolism
Organism: Homo sapiens
35 reactions and 31 genes.

reaction | equation | compartment | EC | gene rule | PMID
Hydrogen Peroxide Synthesis (NADPH Dependent) | Oxygen + H+ + NADPH → Hydrogen Peroxide + NADP+ | cytosol | 1.6.3.1 | DUOX1 or DUOX2 or DUOX1 | 15677770, 15972824
S-Formylglutathione Hydralase | H2O + S-Formylglutathionate → H+ + Formate + Reduced Glutathione | cytosol | 3.1.2.12 | ESD | 4436331, 8460164
Glutathione Transferase | Reduced Glutathione + L-Dopaquinone ⇌ 5-S-Glutathionyl-L-Dopa | cytosol | 2.5.1.18 | - | 10903891
Glutathione Transferase | Reduced Glutathione + Dopamine O-Quinone ⇌ 5-S-Glutathionyl-Dopamine | cytosol | 2.5.1.18 | - | 10903891, 9164836
Tyrosine 3-Monooxygenase | Oxygen + 5,6,7,8-Tetrahydrobiopterin + L-Tyrosine → L-Dopa + 4A-Hydroxytetrahydrobiopterin | cytosol | 1.14.16.2 | TH or TH or TH | 10727395, 9920892
3-Hydroxy-L-Tyrosine Carboxy-Lyase | H+ + L-Dopa → CO2 + Dopamine | cytosol | 4.1.1.28 | DDC | -
4- (2-Aminoethyl)-1, 2-Benzenediol:Oxygen Oxidoreductase (Deaminating) (Flavin-Containing) | H2O + Oxygen + Dopamine → Hydrogen Peroxide + Ammonium + 3,4-Dihydroxyphenylacetaldehyde | cytosol | 1.4.3.6 | MAOB or AOC3 or AOC1 or AOC2 or AOC2 or MAOA | 15035803, 8920635, 9653080
3, 4-Dihydroxyphenylacetaldehyde:NAD+ Oxidoreductase | H2O + NAD+ + 3,4-Dihydroxyphenylacetaldehyde → 2 H+ + NADH + (3,4-Dihydroxyphenyl)Acetate | cytosol | 1.2.1.5 | ALDH3A1 or ALDH3B2 or ALDH1A3 or ALDH3B1 | 11306106, 2071588
3, 4-Dihydroxyphenylacetaldehyde:NADP+ Oxidoreductase | H2O + NADP+ + 3,4-Dihydroxyphenylacetaldehyde ⇌ 2 H+ + NADPH + (3,4-Dihydroxyphenyl)Acetate | cytosol | 1.2.1.5 | ALDH3B2 or ALDH3B1 or ALDH3A1 | 11306106, 2071588
3, 4-Dihydroxyphenylethanol:NADP+ Reductase | H+ + NADPH + 3,4-Dihydroxyphenylacetaldehyde → NADP+ + 3,4-Dihydroxyphenylethanol | cytosol | 1.1.1.2 | AKR1A1 | 10797558
Dopamine:Amet O-Methyltransferase | S-Adenosyl-L-Methionine + Dopamine → H+ + S-Adenosyl-L-Homocysteine + 3-Methoxytyramine | cytosol | 2.1.1.6 | COMT or COMT | 1847521
RE1925 | 3-Methoxytyramine + Acetaldehyde ⇌ H2O + N-Methylsalsolinol | cytosol | - | - | 10556560, 8891913
Dopamine Sulfotransferase | 3'-Phosphoadenylyl Sulfate + Dopamine → H+ + Adenosine 3,5-Bismonophosphate + Dopamine 3-O-Sulfate | cytosol | 2.8.2.1 | SULT1A2 or SULT1A1 or SULT1A2 or SULT1A3 or SULT1A1 or SULT1A3 or SULT1A1 or SULT1A1 or SULT1A3 or SULT1A1 | 11535246, 15293241
RE1918 | Dopamine + Acetaldehyde ⇌ H2O + (-)-Salsolinol | cytosol | - | - | 10556560, 8891913
RE1919 | Pyruvate + Dopamine ⇌ H2O + Salsolinol 1-Carboxylate | cytosol | - | - | 10556560, 8891914
Aromatic-L-Amino-Acid Decarboxylase | Salsolinol 1-Carboxylate ⇌ 2 H+ + CO2 + 1,2-Dehydrosalsolinol | cytosol | 4.1.1.28 | - | 10556560, 8891913
RE2130 | Dopamine + Formaldehyde ⇌ H2O + 6,7-Dihydroxy-1,2,3,4-Tetrahydroisoquinoline | cytosol | 2.7.1.68 | - | 8891913
Peroxidase | Hydrogen Peroxide + Dopamine → 2 H2O + Dopamine O-Quinone | cytosol | 1.11.1.7 | TPO or PRDX6 | 9164836
Dopamine-O-Quinone Cysteine Addition | L-Cysteine + Dopamine O-Quinone → 5-S-Cysteinyldopamine | cytosol | - | - | 9952424
Dopamine 4-O-Sulfotransferase | 3'-Phosphoadenylyl Sulfate + Dopamine → H+ + Adenosine 3,5-Bismonophosphate + Dopamine 4-O-Sulphate | cytosol | 2.8.2.1 | SULT1A1 or SULT1A3 or SULT1A1 or SULT1A3 or SULT1A1 or SULT1A1 or SULT1A3 or SULT1A1 | 23683503
Dopamine 4-O-Glucuronidation | Dopamine + Uridine-5'-Diphosphate-Glucuronate → H+ + Uridine Diphosphate + Dopamine-4-O-Glucuronide | cytosol | 2.4.1.17 | (CHPF and CHSY1) or CHSY3 or CSGALNACT2 or CSGALNACT1 | 19116261
Dopamine 3-O-Glucuronidation | Dopamine + Uridine-5'-Diphosphate-Glucuronate → H+ + Uridine Diphosphate + Dopamine-3-O-Glucuronide | cytosol | 2.4.1.17 | (CHPF and CHSY1) or CHSY3 or CSGALNACT2 or CSGALNACT1 | 23683503
L-Tyrosine Carboxy-Lyase | H+ + L-Tyrosine → CO2 + Tyramine | cytosol | 4.1.1.28 | DDC | 6131938
Formation of Dopamine | Oxygen + H+ + NADPH + Tyramine → H2O + NADP+ + Dopamine | cytosol | - | - | 23683503
Tyrosine Transaminase, Mitochondrial | 2-Oxoglutarate + L-Tyrosine ⇌ 3-(4-Hydroxyphenyl)Pyruvate + L-Glutamate | mitochondrion | 2.6.1.5 | TAT or GOT2 | 1973834
RE1915C | L-Cysteine + L-Dopaquinone ⇌ 5-S-Cysteinyldopa | cytosol | 1.1.1.184 | - | 8819121, 8931873
RE3198 | H+ + NADH + L-Dopachromate ⇌ NAD+ + 2-Carboxy-2,3-Dihydro-5,6-Dihydroxyindole | cytosol | - | - | 11744399
Tyrosine Transaminase | 2-Oxoglutarate + L-Tyrosine ⇌ 3-(4-Hydroxyphenyl)Pyruvate + L-Glutamate | cytosol | 2.6.1.5 | GOT1 or TAT | -
Acetylation of Tyrosine | Acetyl Coenzyme A + L-Tyrosine → H+ + CoA + N-Acetyl-Tyrosine | mitochondrion | 2.3.1.1 | - | 7705801, 2507878, 11005799
Steryl-Sulfatase | H2O + 3,3-Diiodo-L-Thyronine 4-O-Sulfate ⇌ H+ + Sulfate + 3,3-Diiodo-L-Thyronine | cytosol | 3.1.6.2 | - | 11861502, 2765556, 3988241, 7263841, 8767510
RE0912 | 3'-Phosphoadenylyl Sulfate + 3,3-Diiodo-L-Thyronine → H+ + Adenosine 3,5-Bismonophosphate + 3,3-Diiodo-L-Thyronine 4-O-Sulfate | cytosol | 3.1.2.2 | SULT4A1 or SULT1A3 | 10199779, 11397879, 12039030, 8767510, 9463486
Leukoaminochrome Autoxidation | Oxygen + Leukoaminochrome → Hydrogen Peroxide + 2,3-Dihydro-1H-Indole-5,6-Dione | cytosol | - | - | 22966478
Dt-Diaphorase: NADP Quinone Oxireductase | H+ + NADPH + 2,3-Dihydro-1H-Indole-5,6-Dione → NADP+ + Leukoaminochrome | cytosol | - | NQO1 | 22966478
Dt-Diaphorase: NAD Quinone Oxireductase | H+ + NADH + 2,3-Dihydro-1H-Indole-5,6-Dione → NAD+ + Leukoaminochrome | cytosol | - | NQO1 | 22966478
2, 3-Dihydro-1H-Indole-5, 6-Dione Tautomerization | 2,3-Dihydro-1H-Indole-5,6-Dione ⇌ Dopaminochrome | cytosol | - | - | -